Alternate Carbon Metabolism in Aliivibrio fischeri ES114
Subsystem of No description (dengxiao01/model_contorl), a genome-scale metabolic model of Aliivibrio fischeri ES114. It holds 7 reactions and 6 genes.
The model file names no subsystems; reactions are grouped by the subsystem or pathway that their identifiers have in BiGG, VMH, KEGG or MetaCyc, so a group may be only a fragment of its pathway.

1. mnxr102543, EC 3.1.3.18, 3.1.3.29, 5.4.2.4
   2-phosphoglycolate + H2O <-> glycolate + phosphate  (generic compartment 1)
   Genes: VF_RS11875 [VF_2287]

2. mnxr115917, EC 3.5.99.6
   alpha-D-glucosamine 6-phosphate + H2O <-> beta-D-fructose 6-phosphate + NH4(+)  (generic compartment 1)
   Genes: nagB;VF_2357

3. mnxr191290, EC 1.1.1.140, 1.1.1.17
   NADH + beta-D-fructose 6-phosphate + H(+) <-> NAD(+) + D-mannitol 1-phosphate  (generic compartment 1)
   Genes: yggP;VF_A0062

4. mnxr146101, EC 5.4.2.7
   2-deoxy-alpha-D-ribose 1-phosphate <-> 2-deoxy-D-ribose 5-phosphate  (generic compartment 1)
   Genes: deoB;VF_0506

5. mnxr189820, EC 5.4.2.2, 5.4.2.7
   alpha-D-ribose 1-phosphate + 2 H(+) <-> alpha-D-ribose 5-phosphate  (generic compartment 1)
   Genes: deoB;VF_0506

6. mnxr99877, EC 1.1.1.49, 1.1.1.8, 1.1.1.94, 1.3.1.20
   H(+) + NADPH + dihydroxyacetone phosphate <-> NADP(+) + sn-glycerol 3-phosphate  (generic compartment 1)
   Genes: gpsA;VF_2348

7. mnxr100348, EC 2.7.1.30
   H(+) + ADP + sn-glycerol 3-phosphate <-> ATP + glycerol  (generic compartment 1)
   Genes: glpK;VF_A0236

Genes: glpK;VF_A0236, VF_RS11875, nagB;VF_2357, deoB;VF_0506, yggP;VF_A0062, gpsA;VF_2348